Histidine metabolism in Homo sapiens
Subsystem of blankName (saracardoso/Metabolic_Models), a genome-scale metabolic model of Homo sapiens. It holds 15 reactions and 45 genes.

1. MAR04658, EC 2.1.2.5
   5-formiminotetrahydrofolate + glutamate → H+ + N-formimino-L-glutamate + THF  (cytosol)
   Genes: FTCD
   Evidence: PMID 10773664, 13672973, 14697341, 15272307, 7050870, 9677387 Closed in the default model.

2. Formation of homocarnosine, EC 6.3.2.11
   4-aminobutyrate + ATP + histidine → AMP + H+ + homocarnosine + PPi  (cytosol)
   Genes: CARNS1
   Evidence: PMID 448355, 487087 Closed in the default model.

3. Hydrolysis of homocarnosine, EC 3.4.13.18, 3.4.13.20
   H2O + homocarnosine → 4-aminobutyrate + histidine  (cytosol)
   Genes: CNDP2 or CNDP1
   Evidence: PMID 2334521, 4026801 Closed in the default model.

4. MAR04428, EC 4.1.1.22, 4.1.1.28
   H+ + histidine → CO2 + histamine  (cytosol)
   Genes: DDC or HDC
   Evidence: PMID 11513473, 6778871 Closed in the default model.

5. MAR04429, EC 2.1.1.8
   histamine + SAM → H+ + N-methylhistamine + SAH  (cytosol)
   Genes: HNMT

6. MAR04430, EC 1.4.3.4
   H2O + N-methylhistamine + O2 → H+ + H2O2 + methylimidazole-acetaldehyde + NH3  (cytosol)
   Genes: AOC1 or MAOB or AOC3 or AOC2 or MAOA

7. MAR04431, EC 1.2.1.5
   H2O + methylimidazole-acetaldehyde + NAD+ → 2 H+ + methylimidazoleacetic acid + NADH  (cytosol)
   Genes: ALDH3B1 or ALDH3A1 or ALDH3B2 or ALDH1A3

8. MAR08783, EC 1.4.3.6, 1.4.3.21, 1.4.3.22
   H2O + histamine + O2 → H+ + H2O2 + imidazole-4-acetaldehyde + NH3  (cytosol)
   Genes: AOC1 or AOC3 or AOC2

9. MAR08784, EC 1.2.1.3
   H2O + imidazole-4-acetaldehyde + NAD+ → 2 H+ + imidazole-4-acetate + NADH  (cytosol)
   Genes: ALDH3A2 or ALDH2 or ALDH1B1 or ALDH9A1 or ALDH7A1

10. MAR04437, EC 4.3.1.3
   histidine → H+ + NH3 + urocanate  (cytosol)
   Genes: HAL
   Evidence: PMID 9432011

11. MAR04712, EC 4.2.1.49
   H2O + urocanate → 4-imidazolone-5-propanoate  (cytosol)
   Genes: UROC1
   Evidence: PMID 14702039 Closed in the default model.

12. MAR04660, EC 3.5.2.7
   4-imidazolone-5-propanoate + H2O → H+ + N-formimino-L-glutamate  (cytosol)
   Genes: AMDHD1
   Evidence: PMID 13739526, 13914653 Closed in the default model.

13. Formation of Methyl-Histidine, EC 2.1.1.-
   histidine + SAM ⇌ H+ + SAH + 3-Methylhistidine  (cytosol)
   Evidence: PMID 21962087

14. MAR05338, EC 2.3.1.199
   acetyl-CoA + S-[2-carboxy-1-(1H-imidazol-4-yl)ethyl]-L-cysteine → CoA + H+ + N-acetyl-S-[2-carboxy-1-(1H-imidazol-4-yl)ethyl]-L-cysteine  (cytosol)
   Genes: ELOVL5 or ELOVL1 or ELOVL4 or ELOVL3 or ELOVL7 or ELOVL6 or ELOVL2
   Evidence: PMID 8898873, 11669511 Closed in the default model.

15. MAR05339, EC 3.5.1.-
   H2O + N-acetyl-S-[2-carboxy-1-(1H-imidazol-4-yl)ethyl]-L-cysteine → acetate + S-[2-carboxy-1-(1H-imidazol-4-yl)ethyl]-L-cysteine  (cytosol)
   Genes: SIRT2 or SIRT6 or ACER3 or SIRT1 or SIRT5 or OARD1 or ACY3 or MACROD1 or NAAA or SIRT3 or NTAQ1 or NTAN1 or MACROD2 or SIRT7
   Evidence: PMID 11669511, 8898873 Closed in the default model.

Genes: CARNS1, CNDP2, CNDP1, DDC, HDC, HNMT, AOC1, MAOB, AOC3, AOC2, MAOA, ALDH3B1, ALDH3A1, ALDH3B2, ALDH1A3, HAL, FTCD, AMDHD1, UROC1, ELOVL5, ELOVL1, ELOVL4, ELOVL3, ELOVL7, ELOVL6, ELOVL2, SIRT2, SIRT6, ACER3, SIRT1, SIRT5, OARD1, ACY3, MACROD1, NAAA, SIRT3, NTAQ1, NTAN1, MACROD2, SIRT7, ALDH3A2, ALDH2, ALDH1B1, ALDH9A1, ALDH7A1